Transport, Nuclear in Mus musculus
Subsystem of all_models_refined (auz107/DS_Lab), a genome-scale metabolic model of Mus musculus. It holds 62 reactions.

reaction | equation | compartment | EC | gene rule | PMID
35cGMP nuclear transport | 3',5'-Cyclic GMP [cytosol] <-> 3',5'-Cyclic GMP [nucleus] | several | - | - | -
Acetyl CoA transport  nuclear | Acetyl-CoA [cytosol] <-> Acetyl-CoA [nucleus] | several | - | - | -
Acetylcholin transport, nuclear trhough pores | Acetylcholine [nucleus] <-> Acetylcholine [cytosol] | several | - | - | -
N-acetylneuraminate nuclear import | N-Acetylneuraminate [cytosol] -> N-Acetylneuraminate [nucleus] | several | - | - | -
S-Adenosylhomocysteine transport, nucleus | S-Adenosyl-L-homocysteine [cytosol] <-> S-Adenosyl-L-homocysteine [nucleus] | several | - | - | -
S-Adenosyl-L-methionine transport, nucleus | S-Adenosyl-L-methionine [cytosol] <-> S-Adenosyl-L-methionine [nucleus] | several | - | - | -
ATP diffusion in nucleus | ATP C10H12N5O13P3 [cytosol] <-> ATP C10H12N5O13P3 [nucleus] | several | - | - | -
Biocytin transport, nuclear | Biocyt c [cytosol] <-> Biocyt c [nucleus] | several | - | - | -
Biotin transport, nuclear | Biotin [cytosol] <-> Biotin [nucleus] | several | - | - | -
Choline transport, nuclear through pores | Choline C5H14NO [cytosol] <-> Choline C5H14NO [nucleus] | several | - | - | -
CMP-Sia nuclear export | CMP-N-acetylneuraminate [nucleus] -> CMP-N-acetylneuraminate [cytosol] | several | - | - | -
CO2 nuclear transport via diffusion | CO2 [nucleus] <-> CO2 [cytosol] | several | - | - | -
Coenzyme A transport  nuclear | CoA [cytosol] <-> CoA [nucleus] | several | - | - | -
CTP diffusion in nucleus | CTP C9H12N3O14P3 [cytosol] <-> CTP C9H12N3O14P3 [nucleus] | several | - | - | -
Cytidine  transport in nucleus | Cytidine [cytosol] <-> Cytidine [nucleus] | several | - | - | -
DATP diffusion in nucleus | DATP C10H12N5O12P3 [cytosol] <-> DATP C10H12N5O12P3 [nucleus] | several | - | - | -
DCTP diffusion in nucleus | DCTP C9H12N3O13P3 [cytosol] <-> DCTP C9H12N3O13P3 [nucleus] | several | - | - | -
DGTP diffusion in nucleus | DGTP C10H12N5O13P3 [cytosol] <-> DGTP C10H12N5O13P3 [nucleus] | several | - | - | -
DIDP nuclear transport | DIDP; 2'-deoxyinosine-5'-diphosphate(3-) [cytosol] <-> DIDP; 2'-deoxyinosine-5'-diphosphate(3-) [nucleus] | several | - | - | -
DITP nuclear transport | DITP(4-) [cytosol] <-> DITP(4-) [nucleus] | several | - | - | -
DNAD transport, nuclear trhough pore | Deamino-NAD+ [cytosol] <-> Deamino-NAD+ [nucleus] | several | - | - | -
DTDP nuclear transport | DTDP C10H13N2O11P2 [cytosol] <-> DTDP C10H13N2O11P2 [nucleus] | several | - | - | -
DTTP diffusion in nucleus | DTTP C10H13N2O14P3 [cytosol] <-> DTTP C10H13N2O14P3 [nucleus] | several | - | - | -
DUDP nuclear transport | DUDP C9H11N2O11P2 [cytosol] <-> DUDP C9H11N2O11P2 [nucleus] | several | - | - | -
DUMP nuclear transport | DUMP C9H11N2O8P [cytosol] <-> DUMP C9H11N2O8P [nucleus] | several | - | - | -
Deoxyuridine  transport in nucleus | Deoxyuridine [cytosol] <-> Deoxyuridine [nucleus] | several | - | - | -
Formate transport, nuclear | Formate [cytosol] <-> Formate [nucleus] | several | - | - | -
GMP nuclear transport | GMP C10H12N5O8P [cytosol] <-> GMP C10H12N5O8P [nucleus] | several | - | - | -
GTP diffusion in nucleus | GTP C10H12N5O14P3 [cytosol] <-> GTP C10H12N5O14P3 [nucleus] | several | - | - | -
Hydrogen peroxide nuclear transport | Hydrogen peroxide [cytosol] <-> Hydrogen peroxide [nucleus] | several | - | - | -
H2O transport  nuclear | H2O [nucleus] <-> H2O [cytosol] | several | - | - | -
4-hydroxyretinoic acid transport, Nuclear | 4 hydroxy retinoic acid [cytosol] <-> 4 hydroxy retinoic acid [nucleus] | several | - | - | -
IDP nuclear transport | IDP C10H11N4O11P2 [cytosol] <-> IDP C10H11N4O11P2 [nucleus] | several | - | - | -
ITP nuclear transport | ITP C10H11N4O14P3 [cytosol] <-> ITP C10H11N4O14P3 [nucleus] | several | - | - | -
L-lysine transport, nuclear | L-Lysine [cytosol] <-> L-Lysine [nucleus] | several | - | - | -
Inositol 1,3,4,5,6-pentakisphosphate nuclear transport (diffusion) | 1D myo Inositol 1 3 4 5 6 pentakisphosphate C6H7O21P5 [cytosol] <-> 1D myo Inositol 1 3 4 5 6 pentakisphosphate C6H7O21P5 [nucleus] | several | - | - | -
1D-myo-Inositol 1,3,4,6-tetrakisphosphate nuclear transport (diffusion) | 1D-myo-Inositol 1,3,4,6-tetrakisphosphate [cytosol] <-> 1D-myo-Inositol 1,3,4,6-tetrakisphosphate [nucleus] | several | - | - | -
Inositol 1,4-bisphosphate nuclear transport (diffusion) | 1D-myo-Inositol 1,4-bisphosphate [cytosol] <-> 1D-myo-Inositol 1,4-bisphosphate [nucleus] | several | - | - | -
MI1P__Dtn | 1D-myo-Inositol 1-phosphate [cytosol] <-> 1D-myo-Inositol 1-phosphate [nucleus] | several | - | - | -
Inositol hexakisphosphate nuclear transport  diffusion | Myo-Inositol hexakisphosphate [cytosol] <-> Myo-Inositol hexakisphosphate [nucleus] | several | - | - | -
NAD transport  nuclear through pores | NAD+ [nucleus] <-> NAD+ [cytosol] | several | - | - | -
Ammonia nuclear transport | Ammonium [cytosol] <-> Ammonium [nucleus] | several | - | - | -
NICRNT transport, nuclear trhough pore | Nicotinate D-ribonucleotide [cytosol] <-> Nicotinate D-ribonucleotide [nucleus] | several | - | - | -
NMN transport, nuclear trhough pore | NMN C11H14N2O8P [cytosol] <-> NMN C11H14N2O8P [nucleus] | several | - | - | -
Protein trimethyl lysine transport (nucleus to ER) | Protein N6,N6,N6-trimethyl-L-lysine [nucleus] -> Protein N6,N6,N6-trimethyl-L-lysine [endoplasmic reticulum] | several | - | - | -
Superoxide anion transport via diffusion (nucleus) | Superoxide anion [cytosol] <-> Superoxide anion [nucleus] | several | - | - | -
O2 transport (diffusion), nucleus | O2 [cytosol] <-> O2 [nucleus] | several | - | - | -
4-oxo-retinoic acid transport, Nuclear | 4-oxo-retonoic acid [cytosol] <-> 4-oxo-retonoic acid [nucleus] | several | - | - | -
13-cis-4-oxo-retinoic acid transport, Nuclear | 13__cis__oretn [cytosol] <-> 13__cis__oretn [nucleus] | several | - | - | -
Phosphatidylinositol 4,5-bisphosphate nuclear transport (diffusion) | Phosphatidylinositol 4,5-bisphosphate (Homo sapiens) [cytosol] <-> Phosphatidylinositol 4,5-bisphosphate (Homo sapiens) [nucleus] | several | - | - | -
Phosphatidylinositol 4-phosphate nuclear transport (diffusion) | 1-Phosphatidyl-1D-myo-inositol 4-phosphate (Homo sapiens) [cytosol] <-> 1-Phosphatidyl-1D-myo-inositol 4-phosphate (Homo sapiens) [nucleus] | several | - | - | -
Phosphatidylinositol nuclear transport (diffusion) | Phosphatidylinositol (homo sapiens) [cytosol] <-> Phosphatidylinositol (homo sapiens) [nucleus] | several | - | - | -
Phosphatidate transport, nuclear | Phosphatidic acid (homo sapiens) [cytosol] <-> Phosphatidic acid (homo sapiens) [nucleus] | several | - | - | -
Peptide (lysine) nuclear transport via diffusion | Peptidyl-L-lysine [extracellular space] <-> Peptidyl-L-lysine [nucleus] | several | - | - | -
Phosphate transport, nuclear | Phosphate [nucleus] <-> Phosphate [cytosol] | several | - | - | -
5-diphosphatidylinositol pentakisphosphate nuclear transport (diffusion) | 5 Diphosphoinositol pentakisphosphate C6H6O27P7 [cytosol] <-> 5 Diphosphoinositol pentakisphosphate C6H6O27P7 [nucleus] | several | - | - | -
Diphosphatidylinositol tetrakisphosphate nuclear transport (diffusion) | Diphosphoinositol tetrakisphosphate C6H7O24P6 [cytosol] <-> Diphosphoinositol tetrakisphosphate C6H7O24P6 [nucleus] | several | - | - | -
Inorganic triphosphate transport through nuclear pore | Inorganic triphosphate [cytosol] <-> Inorganic triphosphate [nucleus] | several | - | - | -
Retinoate transport, nuclear | Retinoate [cytosol] <-> Retinoate [nucleus] | several | - | - | -
13-cis-retinoic acid transport, nuclear | 13__cis__retn [cytosol] <-> 13__cis__retn [nucleus] | several | - | - | -
UTP diffusion in nucleus | UTP C9H11N2O15P3 [cytosol] <-> UTP C9H11N2O15P3 [nucleus] | several | - | - | -
Uridine  transport in nucleus | Uridine [cytosol] <-> Uridine [nucleus] | several | - | - | -